One subsystem of 1950692.0 (lanl/friendlyNets), a genome-scale metabolic model of Bacteroidales bacterium UBA6397: 17 reactions and 10 genes.
The model file names no subsystems; reactions are grouped by the subsystem or pathway that their identifiers have in BiGG, VMH, KEGG or MetaCyc, so a group may be only a fragment of its pathway.

reaction | equation | compartment | EC | gene rule | PMID
(3R)-3-Hydroxybutanoyl-[acyl-carrier-protein] hydro-lyase | (R)-3-Hydroxyoctanoyl-[acyl-carrier protein] <-> (2E)-Octenoyl-[acp] + H2O | cytosol | 2.3.1.85, 2.3.1.86, 4.2.1.58 | MDA3822730.1 or MDA3821339.1 | -
(3R)-3-Hydroxybutanoyl-[acyl-carrier-protein] hydro-lyase | (R)-3-Hydroxybutanoyl-[acyl-carrier protein] <-> But-2-enoyl-[acyl-carrier protein] + H2O | cytosol | 4.2.1.58 | MDA3822730.1 or MDA3821339.1 | -
(3R)-3-Hydroxybutanoyl-[acyl-carrier-protein] hydro-lyase | D-3-Hydroxyhexanoyl-[acp] <-> (2E)-Hexenoyl-[acp] + H2O | cytosol | 2.3.1.85, 2.3.1.86, 4.2.1.58 | MDA3822730.1 or MDA3821339.1 | -
Palmitate:CoA ligase (AMP-forming) | ATP + CoA + Palmitate -> Palmitoyl-CoA + PPi + AMP + H+ | cytosol | 6.2.1.3 | MDA3822228.1 or MDA3822925.1 or MDA3821412.1 | -
(3R)-3-Hydroxybutanoyl-[acyl-carrier-protein] hydro-lyase | D-3-Hydroxydodecanoyl-[acp] <-> (2E)-Dodecenoyl-[acp] + H2O | cytosol | 2.3.1.85, 2.3.1.86, 4.2.1.58 | MDA3822730.1 or MDA3821339.1 | -
Acetyl-CoA:carbon-dioxide ligase (ADP-forming) | ATP + Acetyl-CoA + H2CO3 -> ADP + Phosphate + H+ + Malonyl-CoA | cytosol | 6.4.1.2 | MDA3823438.1 or MDA3823136.1 or MDA3823438.1 or MDA3823136.1 | -
Malonyl-CoA:[acyl-carrier-protein] S-malonyltransferase | H+ + Malonyl-CoA + ACP -> CoA + Malonyl-acyl-carrierprotein- | cytosol | 2.3.1.39, 2.3.1.85, 2.3.1.86 | - | -
butyryl-[acyl-carrier protein]:malonyl-[acyl-carrier-protein] C-acyltransferase (decarboxylating) | Butyryl-ACP + Malonyl-acyl-carrierprotein- -> 3-Oxohexanoyl-[acp] + CO2 + ACP | cytosol | 2.3.1.179, 2.3.1.180, 2.3.1.41 | MDA3823424.1 | -
hexanoyl-[acyl-carrier protein]:malonyl-[acyl-carrier-protein] C-acyltransferase (decarboxylating) | Hexanoyl-ACP + H+ + Malonyl-acyl-carrierprotein- -> 3-oxooctanoyl-acp + CO2 + ACP | cytosol | 2.3.1.179, 2.3.1.180, 2.3.1.41 | MDA3823424.1 | -
FabH | Acetyl-CoA + Malonyl-acyl-carrierprotein- -> Acetoacetyl-ACP + CoA + CO2 | cytosol | 2.3.1.180 | MDA3821769.1 or MDA3822702.1 | -
Decanoyl-[acyl-carrier protein]:malonyl-[acyl-carrier-protein] C-acyltransferase (decarboxylating) | Decanoyl-ACP + Malonyl-acyl-carrierprotein- -> 3-oxododecanoyl-acp + CO2 + ACP | cytosol | 2.3.1.179, 2.3.1.180, 2.3.1.41 | MDA3823424.1 | -
dodecanoyl-[acyl-carrier-protein]:malonyl-[acyl-carrier-protein] C-acyltransferase (decarboxylating) | Dodecanoyl-ACP + Malonyl-acyl-carrierprotein- -> 3-oxotetradecanoyl-acp + CO2 + ACP | cytosol | 2.3.1.179, 2.3.1.180, 2.3.1.41 | MDA3823424.1 | -
(3R)-3-Hydroxytetradecanoyl-[acyl-carrier-protein]:NADP+ oxidoreductase | NADPH + 3-oxotetradecanoyl-acp -> NADP + HMA | cytosol | 1.1.1.100, 2.3.1.85, 2.3.1.86 | - | -
Acyl-[acyl-carrier-protein]:malonyl-[acyl-carrier-protein] C-acyltransferase (decarboxylating) | Acetyl-ACP + Malonyl-acyl-carrierprotein- -> CO2 + Acetoacetyl-ACP + ACP | cytosol | 2.3.1.179, 2.3.1.180, 2.3.1.41 | MDA3823424.1 | -
Tetradecanoyl-[acyl-carrier protein]:malonyl-[acyl-carrier-protein] C-acyltransferase (decarboxylating) | Myristoyl-ACP + Malonyl-acyl-carrierprotein- -> 3-oxohexadecanoyl-acp + CO2 + ACP | cytosol | 2.3.1.179, 2.3.1.180, 2.3.1.41 | MDA3823424.1 | -
Octanoyl-[acyl-carrier protein]:malonyl-[acyl-carrier-protein] C-acyltransferase (decarboxylating) | Octanoyl-ACP + Malonyl-acyl-carrierprotein- -> 3-oxodecanoyl-acp + CO2 + ACP | cytosol | 2.3.1.179, 2.3.1.180, 2.3.1.41 | MDA3823424.1 | -
(3R)-3-Hydroxypalmitoyl-[acyl-carrier-protein] hydro-lyase | R-3-hydroxypalmitoyl-acyl-carrierprotein- <-> (2E)-Hexadecenoyl-[acp] + H2O | cytosol | 2.3.1.85, 2.3.1.86, 4.2.1.61 | MDA3822730.1 or MDA3821339.1 | -

Genes: MDA3822730.1, MDA3821339.1, MDA3823424.1, MDA3821769.1, MDA3822702.1, MDA3822228.1, MDA3822925.1, MDA3821412.1, MDA3823438.1, MDA3823136.1

Subsystem: Fatty acid biosynthesis